Phospholipid Biosynthesis in Saccharomyces cerevisiae S288C
Subsystem of UWOPS05-227.2 (cdanielmachado/yeast_36_strains), a genome-scale metabolic model of Saccharomyces cerevisiae S288C. It holds 34 reactions and 32 genes.
The model file names no subsystems; reactions are grouped by the subsystem or pathway that their identifiers have in BiGG, VMH, KEGG or MetaCyc, so a group may be only a fragment of its pathway.

- CTP + H+ + 0.01 Phosphatidate yeast specific <-> 0.01 CDPdiacylglycerol yeast specific + Diphosphate in the mitochondria. CDP Diacylglycerol synthetase  yeast specific  mitochondrial, encoded by CDS1 [YBR029C].
- 0.01 CDPdiacylglycerol yeast specific + Glycerol 3-phosphate <-> CMP + H+ + 0.01 Phosphatidylglycerophosphate yeast specific in the mitochondria. CDP diacylglycerol  serine O phosphatidyltransferae  yeast specific  mitochondrial, encoded by PGS1 [YCL004W].
- H2O + 0.01 Phosphatidylglycerophosphate yeast specific -> 0.01 Phosphatidylglycerol yeast specific + Phosphate in the mitochondria. Phosphatidylglycerol phosphate phosphatase A  yeast specific  mitochondrial, no gene assigned.
- 0.01 CDPdiacylglycerol yeast specific + 0.01 Phosphatidylglycerol yeast specific -> 0.01 Cardiolipin yeast specific + CMP + H+ in the mitochondria. Cardiolipin synthase  yeast specific  mitochondrial, encoded by CRD1 [YDL142C].
- 0.01 CDPdiacylglycerol yeast specific + L-Serine <-> CMP + H+ + 0.01 Phosphatidylserine yeast specific in the mitochondria. Phosphatidylserine synthase  yeast specific  mitochondrial, encoded by CHO1 [YER026C].
- H+ + 0.01 Phosphatidylserine yeast specific -> CO2 + 0.01 Phosphatidylethanolamine yeast specific in the mitochondria. Phosphatidylserine decarboxylase  yeast specific  mitochondrial, encoded by PSD1 [YNL169C].
- 0.02 Decanoyl-CoA (n-C10:0CoA) + 0.06 Dodecanoyl-CoA (n-C12:0CoA) + Glycerol 3-phosphate + 0.17 Hexadecenoyl-CoA (n-C16:1CoA) + 0.09 Octadecynoyl CoA n C182CoA + 0.24 Octadecenoyl-CoA (n-C18:1CoA) + 0.27 Palmitoyl-CoA (n-C16:0CoA) + 0.05 Stearoyl-CoA (n-C18:0CoA) + 0.1 Tetradecanoyl-CoA (n-C14:0CoA) -> 0.01 1 Acyl sn glycerol 3 phosphate + CoA in the cytosol. Glycerol 3 phosphate acyltransferase  glycerol 3 phosphate   yeast specific, encoded by GPT2 [YKR067W] or SCT1 [YBL011W].
- 0.01 1 Acyl sn glycerol 3 phosphate + 0.02 Decanoyl-CoA (n-C10:0CoA) + 0.06 Dodecanoyl-CoA (n-C12:0CoA) + 0.17 Hexadecenoyl-CoA (n-C16:1CoA) + 0.09 Octadecynoyl CoA n C182CoA + 0.24 Octadecenoyl-CoA (n-C18:1CoA) + 0.27 Palmitoyl-CoA (n-C16:0CoA) + 0.05 Stearoyl-CoA (n-C18:0CoA) + 0.1 Tetradecanoyl-CoA (n-C14:0CoA) -> CoA + 0.01 Phosphatidate yeast specific in the cytosol. 1 Acyl glycerol 3 phosphate acyltransferase  yeast specific, encoded by SLC1 [YDL052C] or unknown gene.
- H2O + 0.01 Phosphatidate yeast specific -> 0.01 1 2 Diacylglycerol yeast specific + Phosphate in the cytosol. Diacylglycerol pyrophosphate phosphatase  yeast specific, encoded by LPP1 [YDR503C] or DPP1 [YDR284C].
- 0.01 1 2 Diacylglycerol yeast specific + CDPcholine -> CMP + H+ + 0.01 Phosphatidylcholine yeast specific in the cytosol. Diacylglycerol cholinephosphotransferase  yeast specific, encoded by CPT1 [YNL130C] or EPT1 [YHR123W].
- 0.01 1 2 Diacylglycerol yeast specific + CDPethanolamine <-> CMP + H+ + 0.01 Phosphatidylethanolamine yeast specific in the cytosol. Ethanolaminephosphotransferase  yeast specific, encoded by EPT1 [YHR123W].
- S-Adenosyl-L-methionine + 0.01 Phosphatidylethanolamine yeast specific -> S-Adenosyl-L-homocysteine + H+ + 0.01 Phosphatidyl N methylethanolamine yeast specific in the cytosol. Phosphatidylethanolamine N methyltransferase  yeast specific, encoded by CHO2 [YGR157W].
- S-Adenosyl-L-methionine + 0.01 Phosphatidyl N methylethanolamine yeast specific -> S-Adenosyl-L-homocysteine + H+ + 0.01 Phosphatidyl N dimethylethanolamine in the cytosol. Methylene fatty acyl phospholipid synthase  yeast specific, encoded by OPI3 [YJR073C].
- S-Adenosyl-L-methionine + 0.01 Phosphatidyl N dimethylethanolamine -> S-Adenosyl-L-homocysteine + H+ + 0.01 Phosphatidylcholine yeast specific in the cytosol. Phosphatidyl N methylethanolamine N methyltransferase  yeast specific, encoded by OPI3 [YJR073C].
- CTP + H+ + 0.01 Phosphatidate yeast specific <-> 0.01 CDPdiacylglycerol yeast specific + Diphosphate in the cytosol. CDP Diacylglycerol synthetase  yeast specific, encoded by CDS1 [YBR029C].
- 0.01 CDPdiacylglycerol yeast specific + Myo-Inositol -> CMP + H+ + 0.01 Phosphatidyl 1D myo inositol yeast specific in the cytosol. Phosphatidylinositol synthase  yeast specific, encoded by PIS1 [YPR113W].
- ATP + 0.01 Phosphatidyl 1D myo inositol yeast specific -> ADP + H+ + 0.01 Phosphatidyl 1D myo 3 inositol yeast specific in the cytosol. 1 phosphatidylinositol 3 kinase  yeast specific, encoded by VPS34 [YLR240W] or TOR2 [YKL203C] or TOR1 [YJR066W].
- ATP + 0.01 Phosphatidyl 1D myo 3 inositol yeast specific -> ADP + H+ + 0.01 Phosphatidyl 1D myo inositol 3 4 bisphosphate yeast specific in the cytosol. Phosphatidylinositol 3 phosphate 4 kinase  yeast specific, no gene assigned.
- ATP + 0.01 Phosphatidyl 1D myo 3 inositol yeast specific -> ADP + H+ + 0.01 1 Phosphatidyl D myo inositol 3 5 bisphosphate yeast specific in the cytosol. Phosphatidylinositol 3 phosphate 5 kinase  yeast specfic, encoded by FAB1 [YFR019W].
- H2O + 0.01 1 Phosphatidyl D myo inositol 3 5 bisphosphate yeast specific -> Phosphate + 0.01 Phosphatidyl 1D myo 3 inositol yeast specific in the cytosol. 1 phosphatidylinositol 3 5 bisphosphate 5 phosphatase  yeast specific, encoded by INP53 [YOR109W] or INP52 [YNL106C] or SAC1 [YKL212W].
- ATP + 0.01 Phosphatidyl 1D myo inositol yeast specific -> ADP + H+ + 0.01 Phosphatidyl 1D myo 4 inositol yeast specific in the cytosol. Phosphatidylinositol 4 kinase  yeast specific, encoded by PIK1 [YNL267W] or STT4 [YLR305C].
- ATP + 0.01 Phosphatidyl 1D myo 4 inositol yeast specific -> ADP + H+ + 0.01 1 Phosphatidyl D myo inositol 4 5 bisphosphate yeast specific in the cytosol. Phosphatidylinositol 4 phosphate 5 kinase  yeast specfic, encoded by MSS4 [YDR208W].
- H2O + 0.01 1 Phosphatidyl D myo inositol 4 5 bisphosphate yeast specific -> Phosphate + 0.01 Phosphatidyl 1D myo 4 inositol yeast specific in the cytosol. 1 phosphatidylinositol 4 5 bisphosphate 5 phosphatase  yeast specific, encoded by INP54 [YOL065C] or INP52 [YNL106C] or INP53 [YOR109W] or INP51 [YIL002C].
- H2O + 0.01 1 Phosphatidyl D myo inositol 4 5 bisphosphate yeast specific -> 0.01 1 2 Diacylglycerol yeast specific + H+ + 1D myo Inositol 1 4 5 trisphosphate in the cytosol. 1 phosphatidylinositol 4 5 bisphosphate phosphodiesterase  yeast specific, encoded by PLC1 [YPL268W].
- 0.01 CDPdiacylglycerol yeast specific + L-Serine <-> CMP + H+ + 0.01 Phosphatidylserine yeast specific in the cytosol. Phosphatidylserine synthase  yeast specific, encoded by CHO1 [YER026C].
- ATP + 0.01 Phosphatidate yeast specific -> ADP + 0.01 Diacylglycerol pyrophosphate yeast specific in the cytosol. Phosphatidate kinase  yeast specific, no gene assigned.
- 0.01 Diacylglycerol pyrophosphate yeast specific + H2O -> H+ + 0.01 Phosphatidate yeast specific + Phosphate in the cytosol. Lipid phosphate phosphatase  yeast specific, encoded by DPP1 [YDR284C] or LPP1 [YDR503C].
- 0.02 Decanoyl-CoA (n-C10:0CoA) + 0.06 Dodecanoyl-CoA (n-C12:0CoA) + Dihydroxyacetone phosphate + 0.17 Hexadecenoyl-CoA (n-C16:1CoA) + 0.09 Octadecynoyl CoA n C182CoA + 0.24 Octadecenoyl-CoA (n-C18:1CoA) + 0.27 Palmitoyl-CoA (n-C16:0CoA) + 0.05 Stearoyl-CoA (n-C18:0CoA) + 0.1 Tetradecanoyl-CoA (n-C14:0CoA) -> 0.01 1 Acyl glycerone 3 phosphate yeast specific + CoA in the cytosol. Glycerol 3 phosphate acyltransferase  glycerone phosphate   yeast specific, encoded by GPT2 [YKR067W] or SCT1 [YBL011W].
- 0.01 1 Acyl glycerone 3 phosphate yeast specific + H+ + NADPH -> 0.01 1 Acyl sn glycerol 3 phosphate + NADP+ in the cytosol. Acyldihydroxyacetonephosphate reductase  yeast specific, encoded by AYR1 [YIL124W].
- 0.01 1 Acyl sn glycerol 3 phosphocholine yeast specific + 0.02 Decanoyl-CoA (n-C10:0CoA) + 0.06 Dodecanoyl-CoA (n-C12:0CoA) + 0.17 Hexadecenoyl-CoA (n-C16:1CoA) + 0.09 Octadecynoyl CoA n C182CoA + 0.24 Octadecenoyl-CoA (n-C18:1CoA) + 0.27 Palmitoyl-CoA (n-C16:0CoA) + 0.05 Stearoyl-CoA (n-C18:0CoA) + 0.1 Tetradecanoyl-CoA (n-C14:0CoA) -> CoA + 0.01 Phosphatidylcholine yeast specific in the cytosol. Lyso phosphatidylcholine acyltransferase acyltransferase  yeast specific, encoded by TAZ1 [YPR140W].
- ATP + 1D myo Inositol 1 3 4 5 6 pentakisphosphate -> ADP + H+ + Myo-Inositol hexakisphosphate in the nucleus. Inositol 1 3 4 5 6 pentakisphosphate 2 kinase  nuclear, encoded by IPK1 [YDR315C].
- ATP + 0.01 Phosphatidyl 1D myo inositol yeast specific -> ADP + H+ + 0.01 Phosphatidyl 1D myo 4 inositol yeast specific in the nucleus. Phosphatidylinositol 4 kinase  nuclear  yeast specifc, encoded by PIK1 [YNL267W].
- H+ + 0.01 Phosphatidylserine yeast specific -> CO2 + 0.01 Phosphatidylethanolamine yeast specific in the golgi apparatus. Phosphatidylserine decarboxylase  yeast specific  Golgi, encoded by PSD2 [YGR170W].
- H+ + 0.01 Phosphatidylserine yeast specific -> CO2 + 0.01 Phosphatidylethanolamine yeast specific in the vacuole. Phosphatidylserine decarboxylase  yeast specific  vacuolar, encoded by PSD2 [YGR170W].

Genes: AYR1, SLC1, PGS1, CRD1, CPT1, EPT1, LPP1, DPP1, CDS1, GPT2, SCT1, TAZ1, OPI3, IPK1, CHO2, INP53, INP52, SAC1, FAB1, INP54, INP51, PLC1, MSS4, VPS34, TOR2, TOR1, PIK1, STT4, PIS1, PSD2, PSD1, CHO1